Phenylalanine, tyrosine and tryptophan biosynthesis in an organism or community that the file does not name
Subsystem of Ruminococcus_2 (cgj-tang/MAMBO_MCMC_run), a genome-scale metabolic model of an organism or community that the file does not name. It holds 16 reactions and 13 genes.
The model file names no subsystems; reactions are grouped by the subsystem or pathway that their identifiers have in BiGG, VMH, KEGG or MetaCyc, so a group may be only a fragment of its pathway.

reaction | equation | compartment | EC | gene rule | PMID
Phosphoenolpyruvate:D-erythrose-4-phosphate | H2O + Phosphoenolpyruvate + D-Erythrose4-phosphate -> Phosphate + H+ + DAHP | cytosol_0 | 2.5.1.54, 4.1.2.15 | (kb|g.508.peg.148) and unknown genes | -
2-Dehydro-3-deoxy-D-arabino-heptonate 7-phosphate phosphate-lyase | DAHP -> Phosphate + H+ + 5-Dehydroquinate | cytosol_0 | 4.2.3.4 | kb|g.508.peg.1653 | -
3-Dehydroquinate hydro-lyase | 5-Dehydroquinate -> H2O + 3-Dehydroshikimate | cytosol_0 | 4.2.1.10 | kb|g.508.peg.763 | -
Shikimate:NADP+ 5-oxidoreductase | NADP + Shikimate <-> NADPH + H+ + 3-Dehydroshikimate | cytosol_0 | 1.1.1.25, 1.1.1.282 | kb|g.508.peg.2881 | -
ATP:shikimate 3-phosphotransferase | ATP + Shikimate <-> ADP + 3-phosphoshikimate | cytosol_0 | 2.7.1.71 | kb|g.508.peg.2872 | -
Phosphoenolpyruvate:3-phosphoshikimate | Phosphoenolpyruvate + 3-phosphoshikimate <-> Phosphate + H+ + 5-O--1-Carboxyvinyl-3-phosphoshikimate | cytosol_0 | 2.5.1.19 | kb|g.508.peg.1564 | -
5-O-(1-Carboxyvinyl)-3-phosphoshikimate phosphate-lyase | 5-O--1-Carboxyvinyl-3-phosphoshikimate -> Phosphate + H+ + Chorismate | cytosol_0 | 4.2.3.5 | kb|g.508.peg.1272 | -
Chorismate pyruvate-lyase (amino-accepting) | NH3 + Chorismate -> H2O + Pyruvate + H+ + Anthranilate | cytosol_0 | 4.1.3.27 | unknown gene and (kb|g.508.peg.3681) | -
N-(5-Phospho-D-ribosyl)anthranilate:pyrophosphate | Anthranilate + PRPP -> PPi + N-5-phosphoribosyl-anthranilate | cytosol_0 | 2.4.2.18 | kb|g.508.peg.3576 | -
N-(5-Phospho-beta-D-ribosyl)anthranilate ketol-isomerase | N-5-phosphoribosyl-anthranilate <-> 1-(2-carboxyphenylamino)-1-deoxyribulose 5-phosphate | cytosol_0 | 5.3.1.24 | kb|g.508.peg.1280 | -
1-(2-Carboxyphenylamino)-1-deoxy-D-ribulose-5-phosphate | H+ + 1-(2-carboxyphenylamino)-1-deoxyribulose 5-phosphate -> H2O + CO2 + Indoleglycerol phosphate | cytosol_0 | 4.1.1.48 | kb|g.508.peg.3714 | -
Chorismate pyruvate-lyase (amino-accepting) | L-Glutamine + Chorismate -> Pyruvate + L-Glutamate + H+ + Anthranilate | cytosol_0 | 4.1.3.27 | unknown gene and (kb|g.508.peg.3681) | -
Chorismate pyruvatemutase | Chorismate -> Prephenate | cytosol_0 | 5.4.99.5 | unknown gene | -
Prephenate hydro-lyase (decarboxylating) | H+ + Prephenate -> H2O + CO2 + Phenylpyruvate | cytosol_0 | 4.2.1.51, 4.2.1.91 | kb|g.508.peg.2790 | -
Prephenate:NADP+ oxidoreductase(decarboxylating) | NADP + Prephenate -> NADPH + CO2 + p-hydroxyphenylpyruvate | cytosol_0 | 1.3.1.13 | kb|g.508.peg.2150 | -
Prephenate:NAD+ oxidoreductase(decarboxylating) | NAD + Prephenate -> NADH + CO2 + p-hydroxyphenylpyruvate | cytosol_0 | 1.3.1.12 | kb|g.508.peg.2150 | -

Genes: kb|g.508.peg.1653, kb|g.508.peg.148, kb|g.508.peg.3714, kb|g.508.peg.763, kb|g.508.peg.2790, kb|g.508.peg.3681, kb|g.508.peg.1272, kb|g.508.peg.1564, kb|g.508.peg.2150, kb|g.508.peg.2872, kb|g.508.peg.1280, kb|g.508.peg.2881, kb|g.508.peg.3576